693988.0 (lanl/friendlyNets), a genome-scale metabolic model of Bilophila sp. 4_1_30: subsystems with one or two reactions
The model file names no subsystems; reactions are grouped by the subsystem or pathway that their identifiers have in BiGG, VMH, KEGG or MetaCyc, so a group may be only a fragment of its pathway.

Biosynthesis of siderophore group nonribosomal peptides
- H2O + Isochorismate → Pyruvate + 2,3-Dihydroxy-2,3-dihydrobenzoate in the cytosol. Isochorismate pyruvate-hydrolase (EC 3.3.2.1), encoded by EGW44886.1.

Benzoate degradation
- NADP + (S)-3-Hydroxybutyryl-CoA ⇌ NADPH + Acetoacetyl-CoA + H+ in the cytosol. (S)-3-Hydroxybutanoyl-CoA:NADP+ oxidoreductase (EC 1.1.1.157), encoded by EGW44169.1.
- 4-Carboxymuconolactone + H+ → 3-oxoadipate-enol-lactone + CO2 in the cytosol. 4-Carboxymuconolactone carboxy-lyase (EC 4.1.1.44), encoded by EGW42584.1 or EGW42385.1 or EGW43071.1 or EGW42057.1.

glycerol-3-phosphate to cytochrome bo oxidase electron transfer
- Glycerol-3-phosphate + Ubiquinone-8 → Glycerone-phosphate + Ubiquinol-8 in the cytosol. sn-glycerol 3-phosphate:ubiquinone-8 oxidoreductase (EC 1.1.5.3, 1.1.99.5), encoded by (EGW44967.1 and EGW44966.1) or EGW44965.1.
- Glycerol-3-phosphate + 2-Demethylmenaquinone 8 → Glycerone-phosphate + 2-Demethylmenaquinol 8 in the cytosol. anaerobic glycerol-3-phosphate dehydrogenase (EC 1.1.5.3, 1.1.99.5), encoded by EGW44967.1 and EGW44966.1.

superpathway of (Kdo)2-lipid A biosynthesis
- D-Arabinose5-phosphate ⇌ D-Ribulose5-phosphate in the cytosol. D-arabinose-5-phosphate aldose-ketose-isomerase (EC 5.3.1.13), encoded by EGW43489.1 or EGW43311.1.

Taurine and hypotaurine metabolism
- ATP + Acetate ⇌ Acetylphosphate + ADP in the cytosol. ATP:acetate phosphotransferase (EC 2.7.2.1, 2.7.2.15), encoded by EGW43018.1.
- Phosphate + Acetyl-CoA ⇌ CoA + Acetylphosphate in the cytosol. acetyl-CoA:phosphate acetyltransferase (EC 2.3.1.8), encoded by EGW45154.1 or EGW43017.1.

spermine and spermidine degradation I
- Spermidine + Acetyl-CoA → N1-Acetylspermidine + CoA + H+ in the cytosol. Spermidine acetyltransferase (EC 2.3.1.57), encoded by EGW42219.1.

Fatty Acid Degradation
- 2 Acetyl-CoA ⇌ CoA + Acetoacetyl-CoA in the cytosol. Acetyl-CoA:acetyl-CoA C-acetyltransferase (EC 2.3.1.9), encoded by EGW44168.1.
- Crotonyl-CoA + FADH2 → Butyryl-CoA + FAD + H+ in the cytosol. Butanoyl-CoA:oxygen 2-oxidoreductase (EC 1.3.3.6, 1.3.8.1, 1.3.99.-), encoded by EGW44170.1.

Sulfur metabolism
- APS + FADH2 → FAD + AMP + 2 H+ + Sulfite in the cytosol. AMP,sulfite:acceptor oxidoreductase (adenosine-5'-phosphosulfate-forming) (EC 1.8.99.2), encoded by (EGW44374.1 or EGW44514.1) and (EGW44373.1 or EGW44513.1).
- 3-phosphoadenylylsulfate + trdrd → Adenosine 3-5-bisphosphate + H+ + Sulfite + trdox in the cytosol. adenosine 3',5'-bisphosphate,sulfite:oxidized-thioredoxin oxidoreductase (3'-phosphoadenosine-5'-phosphosulfate -forming) (EC 1.8.4.8), encoded by EGW42749.1 or EGW43584.1.

L-lysine biosynthesis I
- L-Aspartate4-semialdehyde + Pyruvate → Dihydrodipicolinate + 2 H2O + H+ in the cytosol. L-Aspartate-4-semialdehyde hydro-lyase (adding pyruvate and cyclizing) (EC 4.2.1.52), encoded by EGW42097.1 or EGW43999.1 or EGW45850.1.

Lipoic acid metabolism
- Lipoate + ATP → Lipoyl-AMP + PPi in the cytosol. ATP:lipoate adenylyltransferase (EC 2.7.7.63), encoded by EGW42034.1.
- (R)-Lipoic acid + ATP → PPi + Lipoyl-AMP in the cytosol. ATP:lipoate adenylyltransferase (EC 2.7.7.63), encoded by EGW42034.1.

choline-O-sulfate degradation
- Choline sulfate + H2O → Sulfate + H+ + Choline in the cytosol. Choline sulfate sulfohydrolase (EC 3.1.6.6), encoded by EGW43147.1.

Starch and sucrose metabolism
- Maltose + Phosphate ⇌ beta-D-Glucose 1-phosphate + D-Glucose in the cytosol. Maltose:phosphate 1-beta-D-glucosyltransferase (EC 2.4.1.8), encoded by EGW43878.1.
- CTP + Glucose-1-phosphate → PPi + CDP-glucose in the cytosol. CTP:alpha-D-glucose-1-phosphate cytidylyltransferase (EC 2.7.7.33), encoded by EGW45596.1.

Aminoacyl-tRNA biosynthesis
- tRNA(Pro) + ATP + L-Proline → L-Prolyl-tRNA(Pro) + PPi + AMP + 2 H+ in the cytosol. L-Proline:tRNA(Pro) ligase (AMP-forming) (EC 6.1.1.15), encoded by EGW44854.1.

rubber biosynthesis
- Isopentenyldiphosphate + Farnesyldiphosphate → trans,trans,cis-Geranylgeranyl diphosphate + PPi + H+ in the cytosol. Farnesyl diphosphate:Isopentenyl diphosphate farnesyl cistransferase (EC 2.5.1.-), encoded by EGW44817.1.

Lipid A-core biosynthesis (E. coli K-12)
- kdo2-lipid a + 3 H+ + ADP-L-glycero-D-manno-heptose → ADP + heptosyl-kdo2-lipidA in the cytosol. heptosyltransferase I (LPS core synthesis) (EC 2.4.-.-), no gene assigned.
- heptosyl-kdo2-lipidA + ADP-L-glycero-D-manno-heptose ⇌ heptosyl-heptosyl-kdo2-lipidA + ADP in the cytosol. heptosyltransferase II (LPS core synthesis) (EC 2.-.-.-), encoded by EGW46057.1 or EGW45388.1.

Glutathione metabolism
- H2O + Cys-Gly ⇌ Glycine + L-Cysteine in the cytosol. L-cysteinylglycine dipeptidase (EC 3.4.11.1, 3.4.11.2, 3.4.11.23), encoded by EGW44298.1 or EGW43486.1 or EGW43632.1 or EGW45763.1 or EGW45890.1 or EGW42236.1 or EGW45661.1 or EGW44298.1 or EGW43486.1 or EGW43632.1.

L-idonate degradation
- L-Idonate + NADP ⇌ 5-Dehydrogluconate + NADPH + H+ in the cytosol. L-Idonate:NADP oxidoreductase (EC 1.1.1.128, 1.1.1.264), encoded by EGW44141.1.
- NAD + L-Idonate ⇌ NADH + H+ + 5-Dehydrogluconate in the cytosol. L-Idonate:NAD oxidoreductase (EC 1.1.1.264, 1.1.1.366), encoded by EGW44141.1.

ATP biosynthesis
- ADP [cytosol] + Phosphate [cytosol] + 4 H+ [extracellular space] ⇌ H2O [cytosol] + ATP [cytosol] + 3 H+ [cytosol]. F(1)-ATPase (EC 3.6.3.14, 7.1.2.2), encoded by EGW46135.1 or EGW46136.1 or EGW45124.1 or EGW45125.1 or (EGW46134.1 and EGW46131.1 and (EGW45126.1 or EGW45127.1) and EGW46132.1 and EGW46130.1 and EGW46133.1).

adenosylcobalamin biosynthesis II (aerobic)
- S-Adenosyl-L-methionine + UroporphyrinogenIII ⇌ Precorrin 1 + S-Adenosyl-homocysteine + H+ in the cytosol. S-adenosyl-L-methionine:uroporphyrinogen-III C-methyltransferase (EC 2.1.1.107), encoded by EGW42334.1.
- S-Adenosyl-L-methionine + Precorrin 1 ⇌ S-Adenosyl-homocysteine + Precorrin 2 in the cytosol. S-adenosyl-L-methionine:precorrin-1 C-methyltransferase (EC 2.1.1.107), encoded by EGW42334.1.

D-Alanine metabolism
- L-Alanine ⇌ D-Alanine in the cytosol. alanine racemase (EC 5.1.1.1), encoded by EGW44910.1 or EGW45208.1 or EGW45114.1 or EGW44079.1 or EGW44680.1.
- ATP + 2 D-Alanine → ADP + Phosphate + H+ + Ala-Ala in the cytosol. D-AlanineD-Alanine ligase (ADP-forming) (EC 6.3.2.4), encoded by EGW45425.1.

Butanoate metabolism
- ATP + CoA + Acetoacetate → PPi + AMP + H+ + Acetoacetyl-CoA in the cytosol. Acetoacetate:CoA ligase (AMP-forming) (EC 6.2.1.16), encoded by EGW42883.1 or EGW45207.1.
- 3-Butenoyl-CoA ⇌ Crotonyl-CoA in the cytosol. Vinylacetyl-CoA delta3-delta2-isomerase (EC 5.3.3.3), encoded by EGW44172.1.

aerobic respiration I (cytochrome c)
- NADH + H+ + Ubiquinone-8 → NAD + Ubiquinol-8 in the cytosol. dihydronicotinamide adenine dinucleotide-coenzyme Q reductase (EC 1.6.5.2, 1.6.5.3, 1.6.5.9), encoded by EGW43028.1 or EGW45194.1.
- Succinate + Ubiquinone-8 ⇌ Fumarate + Ubiquinol-8 in the cytosol. fumarate reductase complex (i.e. FRD, involved in anaerobic respiration, repressed in aerobic respiration) (EC 1.3.5.1, 1.3.99.1), encoded by EGW46043.1 or EGW42360.1 or EGW45629.1 or EGW46043.1 or EGW45630.1 or EGW42358.1.

phenylmercury acetate degradation
- Hg + NADP ⇌ NADPH + H+ + Hg2+ in the cytosol. Hg:NADP+ oxidoreductase (EC 1.16.1.1), encoded by EGW43602.1.

Selenocompound metabolism
- Selenide + H2O + ATP → Selenophosphate + Phosphate + AMP + 2 H+ in the cytosol. ATP:selenide, water phosphotransferase (EC 2.7.9.3), encoded by EGW45375.1.

Fatty acid elongation
- Acetyl-CoA + Butyryl-CoA ⇌ 3-Oxohexanoyl-CoA + CoA in the cytosol. butanoyl-CoA:acetyl-CoA C-butanoyltransferase (EC 2.3.1.16, 2.3.1.9), encoded by EGW44168.1.

pyruvate to cytochrome bo oxidase electron transfer
- H2O + Pyruvate + Ubiquinone-8 → CO2 + Acetate + Ubiquinol-8 in the cytosol. pyruvic (cytochrome b1) dehydrogenase (EC 1.2.2.2, 1.2.5.1), encoded by EGW44544.1.

long-chain fatty acid activation
- ATP + CoA + ocdca → PPi + AMP + H+ + strcoa in the cytosol. acyl-coenzyme A ligase (EC 6.2.1.3), encoded by EGW42883.1 or EGW45207.1.
- Myristic acid + ATP + CoA → PPi + AMP + H+ + Myristoyl-CoA in the cytosol. acyl-coenzyme A ligase (EC 6.2.1.3), encoded by EGW42883.1 or EGW45207.1.

Carbon fixation pathways in prokaryotes
- Fumarate + FADH2 → FAD + Succinate + H+ in the cytosol. Succinate:(acceptor) oxidoreductase (EC 1.3.99.1), encoded by EGW46043.1.

Aminobenzoate degradation
- 4-Nitrophenyl phosphate + H2O → PNP + Phosphate in the cytosol. 4-Nitrophenyl phosphate phosphohydrolase (EC 3.1.3.1, 3.1.3.2, 3.1.3.41), encoded by EGW44933.1.

9-decynoate biosynthesis
- Decanoate + ATP + ACP → PPi + AMP + H+ + Decanoyl-ACP in the cytosol. acyl-[acyl-carrier-protein] synthetase  (n-C10:0) (EC 6.2.1.20), encoded by EGW44299.1 or EGW43234.1 or EGW44299.1.

aminopropanol phosphate biosynthesis II
- H+ + L-2-Amino-acetoacetate → Aminoacetone + CO2 in the cytosol. L-2-amino-3-oxobutanoate decarboxylation (spontaneous), encoded by EGW45502.1.

methanogenesis from trimethylamine
- MttC-Proteins + H+ + (CH3)3N ⇌ (CH3)2NH + Methylated-MttC-Proteins in the cytosol. trimethylamine-corrinoid protein Co-methyltransferase (EC 2.1.1.250), encoded by EGW44042.1 or EGW45230.1 or EGW44742.1 or EGW44741.1.

thiamine diphosphate biosynthesis I (E. coli)
- (2R,5Z)-4-methyl-5-[2-(phosphonatooxy)ethylidene]-2,5-dihydro-1,3-thiazole-2-carboxylate + 2 H+ + 4-Amino-2-methyl-5-diphosphomethylpyrimidine → CO2 + PPi + Thiamine phosphate in the cytosol. thiamin phosphate synthase (EC 2.5.1.3), encoded by EGW43177.1.

thiazole biosynthesis II (aerobic bacteria)
- Adenylated-ThiS-Proteins + PPi → ATP + C-terminal Gly-Gly residue in the cytosol. ATP:[ThiS] adenylyltransferase (EC 2.7.7.73, 2.7.7.M15), encoded by EGW43165.1.
- 2 H2O + H+ + (2R,5Z)-4-methyl-5-[2-(phosphonatooxy)ethylidene]-2,5-dihydro-1,3-thiazole-2-carboxylate + C-terminal Gly-Gly residue → Iminoglycine + C-terminal Gly-NH-CH(2)-C(O)SH residue + 1-deoxy-D-xylulose5-phosphate in the cytosol. thiazole synthase (EC 2.8.1.10), encoded by EGW43187.1.

bis(guanylyl molybdenum cofactor) biosynthesis
- H+ + Molybdopterin + Mo-molybdopterin ⇌ H2O + bis(molybdenum cofactor) in the cytosol. rxn41683_c0, encoded by EGW45460.1 or EGW44403.1.
- bis(molybdenum cofactor) + 2 GTP ⇌ bis(guanylyl molybdopterin) cofactor + 2 PPi in the cytosol. rxn44539_c0 (EC 2.7.7.77), encoded by EGW45460.1 or EGW44403.1.

cytidylyl molybdenum cofactor biosynthesis
- CTP + Mo-molybdopterin ⇌ MCD + PPi in the cytosol. molybdenum cofactor cytidylyltransferase (EC 2.7.7.76), encoded by EGW45427.1.

prenylated FMNH2 biosynthesis
- FMNH2 + DMAP ⇌ 3,3,4,5-tetramethyl-7-[(2S,3S,4R)-2,3,4-trihydroxy-5-(phosphonatooxy)pentyl]-2,3-dihydro-1H,7H-naphtho[1,8-fg]pteridine-9,11(8H,10H)-dione + Phosphate in the cytosol. rxn46694_c0 (EC 2.5.1.129), encoded by EGW43581.1.

biotin biosynthesis II
- L-Lysine + 8-Amino-7-oxononanoate ⇌ Allysine + 7-8-Diaminononanoate in the cytosol. L-lysine:8-amino-7-oxononanoate aminotransferase (EC 2.6.1.105), encoded by EGW44110.1 or EGW42964.1.

thiazole biosynthesis I (facultative anaerobic bacteria)
- NADPH + S-Adenosyl-L-methionine + L-Tyrosine ⇌ p-Cresol + NADP + L-Methionine + 5'-Deoxyadenosine + Iminoglycine in the cytosol. rxn42709_c0 (EC 4.1.99.19), encoded by EGW43164.1 or EGW42984.1.

guanylyl molybdenum cofactor biosynthesis
- GTP + Mo-molybdopterin ⇌ MGD + PPi in the cytosol. MobA (EC 2.7.7.77), encoded by EGW45460.1 or EGW44403.1.

L-lysine degradation V
- D-Lysine + H2O + O2 ⇌ 2-Oxo-6-aminocaproate + NH3 + H2O2 in the cytosol. rxn42530_c0, encoded by EGW43997.1.

reductive acetyl coenzyme A pathway I (homoacetogenic bacteria)
- 2 Oxidized-ferredoxins + H2O + CO ⇌ 2 Reduced-ferredoxins + CO2 + 3 H+ in the cytosol. rxn40505_c0 (EC 1.2.7.4), encoded by EGW45732.1.

pyruvate fermentation to acetate and lactate I
- NAD + CoA + Pyruvate → NADH + CO2 + Acetyl-CoA in the cytosol. pyruvate:NAD+ 2-oxidoreductase (CoA-acetylating) (EC 1.2.1.-, 1.2.1.M10, 1.2.4.1), encoded by EGW45999.1 or EGW44261.1 or EGW44320.1.

bis(tungstenpterin) cofactor biosynthesis
- tungstate [extracellular space] + H2O [cytosol] + ATP [cytosol] → tungstate [cytosol] + ADP [cytosol] + Phosphate [cytosol] + H+ [cytosol]. tungstate transport via ABC system (periplasm) (EC 7.3.2.g), encoded by EGW42339.1 or EGW42338.1 or EGW44769.1.

methylerythritol phosphate pathway I
- Oxidized-flavodoxins + H2O + 1-Hydroxy-2-methyl-2-butenyl 4-diphosphate ⇌ Reduced-flavodoxins + 2 H+ + 2-C-methyl-D-erythritol2-4-cyclodiphosphate in the cytosol. rxn43581_c0 (EC 1.17.7.3), encoded by EGW42444.1.

Phosphonate and phosphinate metabolism
- (methyl)phosphonate + ATP → RPnTP + Adenine in the cytosol. ATP:methylphosphonate 5-triphosphoribosyltransferase (EC 2.7.8.37), encoded by EGW43838.1 or EGW43839.1 or EGW43843.1 or EGW43840.1.
- H2O + RPnTP → 1-O-(methylphosphinato)-5-O-phosphonato-alpha-D-ribofuranose + PPi + 2 H+ in the cytosol. RXN0-6733 (EC 3.6.1.63), encoded by EGW43844.1.

lipoate biosynthesis and incorporation III (Bacillus)
- Gcv-H + Octanoyl-ACP ⇌ N(6)-octanoyl-L-lysine residue + H+ + ACP in the cytosol. octanoyl:GcvH transferase (EC 2.3.1.181), encoded by EGW42608.1.

glycogen degradation I
- Phosphate + Maltotetraose → Amylotriose + Glucose-1-phosphate in the cytosol. maltodextrin phosphorylase (EC 2.4.1.1), encoded by EGW43878.1.

Lysine degradation
- 2-Oxo-6-aminocaproate → delta1-Piperideine-2-carboxylate + H2O + H+ in the cytosol. 6-Amino-2-oxohexanoate cyclation, no gene assigned.

Tryptophan metabolism
- 2-Amino-3-carboxymuconate semialdehyde → H2O + Quinolinate in the cytosol. rxn02989, no gene assigned.

L-lysine degradation VII
- H2O2 + 2-Oxo-6-aminocaproate → 5-Aminopentanoate + H2O + CO2 in the cytosol. RXN-8243, no gene assigned.

mixed acid fermentation
- Phosphate + Oxaloacetate → Phosphoenolpyruvate + H2CO3 in the cytosol. phosphate:oxaloacetate carboxy-lyase (phosphorylating) (EC 4.1.1.31), no gene assigned.